Glycerophospholipid metabolism in Francisella tularensis subsp. tularensis WY96-3418
Subsystem of 418136.12 (emmamglass/Bacterial_Pathogens_GENRE_Database), a genome-scale metabolic model of Francisella tularensis subsp. tularensis WY96-3418. It holds 18 reactions and 20 genes.
The model file names no subsystems; reactions are grouped by the subsystem or pathway that their identifiers have in BiGG, VMH, KEGG or MetaCyc, so a group may be only a fragment of its pathway.
The model names genes by KEGG entries, such as sun:SUN_1164. These are probably homologs, not this organism's own genes.

- L-1-Lysophosphatidylethanolamine + Acyl-[acyl-carrier protein] ⇌ Phosphatidylethanolamine + ACP in the cytosol. 2-Acyl-sn-glycero-3-phosphoethanolamine O-acyltransferase (EC 2.3.1.40), encoded by sun:SUN_1164.
- Phosphatidylethanolamine + H2O ⇌ 1,2-diacyl-sn-glycerol 3-phosphate + H+ + Aminoethanol in the cytosol. Phosphatidylethanolamine phosphatidohydrolase (EC 3.1.4.4), encoded by mmai:sS8_2624 or xtn:FD63_09840.
- Lecithin + H2O ⇌ Choline + H+ + 1,2-diacyl-sn-glycerol 3-phosphate in the cytosol. Phosphatidylcholine phosphatidohydrolase (EC 3.1.4.4), encoded by mmai:sS8_2624 or xtn:FD63_09840.
- Choline + CDP-diacylglycerol ⇌ CMP + H+ + Lecithin in the cytosol. CDP-diacylglycerol:choline O-phosphatidyltransferase (EC 2.7.8.24), encoded by ftu:FTT_1563.
- Phosphatidyl-N-dimethylethanolamine + S-Adenosyl-L-methionine ⇌ S-Adenosyl-homocysteine + H+ + Lecithin in the cytosol. S-Adenosyl-L-Methionine:Phosphatidyl-N-Dimethylethanolamine N-Methyltransferase (EC 2.1.1.71), encoded by dor:Desor_2379.
- S-Adenosyl-L-methionine + Phosphatidylethanolamine ⇌ Phosphatidyl-N-methylethanolamine + S-Adenosyl-homocysteine + H+ in the cytosol. S-Adenosyl-L-methionine:phosphatidylethanolamine N-methyltransferase (EC 2.1.1.17), encoded by dor:Desor_2379.
- S-Adenosyl-L-methionine + Phosphatidyl-N-methylethanolamine ⇌ S-Adenosyl-homocysteine + H+ + Phosphatidyl-N-dimethylethanolamine in the cytosol. Phosphatidyl-N-Methylethanolamine N-Methyltransferase (EC 2.1.1.71), encoded by dor:Desor_2379.
- CTP + 1,2-diacyl-sn-glycerol 3-phosphate ⇌ PPi + CDP-diacylglycerol in the cytosol. CTP:phosphatidate cytidyltransferase (EC 2.7.7.41), encoded by ftu:FTT_0318.
- Glycerol-3-phosphate + CDP-diacylglycerol ⇌ Phosphatidylglycerophosphate + CMP + H+ in the cytosol. CDPdiacylglycerol:sn-glycerol-3-phosphate 3-phosphatidyltransferase (EC 2.7.8.5), encoded by ftw:FTW_1762 or hth:HTH_1713.
- H2O + Phosphatidylethanolamine ⇌ Phosphoethanolamine + H+ + 1,2-Diacyl-sn-glycerol in the cytosol. Phosphatidylethanolamine Ethanolaminephosphohydrolase (EC 3.1.4.3), encoded by ftw:FTW_1838.
- Phosphatidylglycerol + H2O ⇌ H+ + Glycerol-3-phosphate + 1,2-Diacyl-sn-glycerol in the cytosol. Phosphatidylglycerol cholinephosphohydrolase (EC 3.1.4.3), encoded by ftw:FTW_1838.
- FAD + Glycerol-3-phosphate ⇌ Glycerone-phosphate + FADH2 in the cytosol. RXN-6841 (EC 1.1.5.3, 1.1.99.5), encoded by fgl:EM308_03545 or ftw:FTW_0222 or fnk:E1750_04400.
- NAD + Glycerol-3-phosphate ⇌ NADH + H+ + Glycerone-phosphate in the cytosol. 1.1.1.8-RXN (EC 1.1.1.94), encoded by ftu:FTT_0871.
- NADP + Glycerol-3-phosphate ⇌ NADPH + H+ + Glycerone-phosphate in the cytosol. Glycerol-3-Phosphate Dehydrogenase (Nad(P)+)-(Nadp) (EC 1.1.1.94), encoded by ftu:FTT_0871.
- H+ + ps_BS ⇌ CO2 + Phosphatidylethanolamine in the cytosol. Phsophatidyl-L-serine carboxy-lyase (EC 4.1.1.65), encoded by ftu:FTT_0384c.
- Glycerophosphoethanolamine + H2O → H+ + Glycerol-3-phosphate + Aminoethanol in the cytosol. Glycerophosphodiester phosphodiesterase (Glycerophosphoethanolamine) (EC 3.1.4.2, 3.1.4.46), encoded by ftw:FTW_1165 or ftq:RO31_0828.
- Glycerophosphocholine + H2O → H+ + Glycerol-3-phosphate + Choline in the cytosol. Sn-Glycero-3-Phosphocholine Glycerophosphohydrolase (EC 3.1.4.2, 3.1.4.46), encoded by ftw:FTW_1165 or ftq:RO31_0828.
- 2 Phosphatidylglycerol ⇌ Cardiolipin + Glycerol in the cytosol. cardiolipin synthase (EC 2.7.8.-), encoded by ftq:RO31_1149 or ftw:FTW_0905 or xph:XppCFBP6546_13635 or ftl:FTL_1204.